Inositol phosphate metabolism in Cupriavidus necator (strain ATCC 43291 / DSM 13513 / N-1)
Subsystem of Path2Models BMID000000140972, a genome-scale metabolic model of Cupriavidus necator (strain ATCC 43291 / DSM 13513 / N-1). It holds 9 reactions and 12 genes.
The model assigns no subsystems; reactions are grouped by the KEGG pathway of their KEGG reaction, so a group may be only a fragment of its pathway. Arrows are two-way because the pipeline did not curate directions.

reaction | equation | compartment | EC | gene rule | PMID
D-glyceraldehyde-3-phosphate aldose-ketose-isomerase | glycerone phosphate ⇌ D-glyceraldehyde 3-phosphate | intracellular | 5.3.1.1 | tpiA [CNE_1c09900] or MetaCyc_GH0Z_990_MONOMER | -
1D-myo-Inositol 4-phosphate phosphohydrolase | H2O + 1D-myo-inositol 4-phosphate(2-) ⇌ myo-inositol + phosphate | intracellular | 3.1.3.25 | CNE_RS05930 [CNE_1c12190] or MetaCyc_GH0Z_1219_MONOMER | -
1D-myo-Inositol 3-phosphate phosphohydrolase | H2O + 1D-myo-inositol 3-phosphate(2-) ⇌ myo-inositol + phosphate | intracellular | 3.1.3.25 | CNE_RS05930 [CNE_1c12190] or MetaCyc_GH0Z_1219_MONOMER | -
1D-myo-Inositol 1-phosphate phosphohydrolase | H2O + 1D-myo-inositol 1-phosphate(2-) ⇌ myo-inositol + phosphate | intracellular | 3.1.3.25 | CNE_RS05930 [CNE_1c12190] | -
1-Phosphatidyl-D-myo-inositol inositolphosphohydrolase | H2O + a 1-phosphatidyl-1D-myo-inositol ⇌ 1,2-diacyl-sn-glycerol + 1D-myo-inositol 1-phosphate(2-) | intracellular | 3.1.4.3, 4.6.1.13 | CNE_RS20415 [CNE_2c04740] or CNE_RS23120 [CNE_2c10260] or CNE_RS23590 [CNE_2c11270] | -
1-Phosphatidyl-1D-myo-inositol-4,5-bisphosphate inositoltrisphosphohydrolase | H2O + 1-phosphatidyl-1D-myo-inositol 3,4-bisphosphate ⇌ H(+) + 1D-myo-inositol 1,4,5-trisphosphate + 1,2-diacyl-sn-glycerol | intracellular | 3.1.4.11 | - | -
1D-myo-inositol-3-phosphate lyase (isomerizing) | beta-D-glucose 6-phosphate(2-) ⇌ 1D-myo-inositol 3-phosphate(2-) | intracellular | 5.5.1.4 | - | -
3-Oxopropanoate:NAD+ oxidoreductase (decarboxylating, CoA-acetylating) | CoA + 3-oxopropanoate + NAD(+) ⇌ NADH(2-) + CO(2) + acetyl-CoA(4-) | intracellular | 1.2.1.-, 1.2.1.18, 1.2.1.27 | CNE_RS01395 [CNE_1c02790] or CNE_RS23730 [CNE_2c11570] or CNE_RS30380 [CNE_BB1p00420] | -
3-Oxopropanoate:NADP+ oxidoreductase (decarboxylating, CoA-acetylating) | CO(2) + acetyl-CoA(4-) + NADPH ⇌ CoA + 3-oxopropanoate + NADP(+) | intracellular | 1.2.1.-, 1.2.1.18 | CNE_RS01395 [CNE_1c02790] or CNE_RS23730 [CNE_2c11570] or CNE_RS30380 [CNE_BB1p00420] or MetaCyc_GH0Z_6210_MONOMER or MetaCyc_GH0Z_3283_MONOMER | -